Path2Models BMID000000141414: Valine, leucine and isoleucine degradation
Organism: Legionella pneumophila serogroup 1 (strain 2300/99 Alcoy)
28 reactions and 29 genes.
The model assigns no subsystems; reactions are grouped by the KEGG pathway of their KEGG reaction, so a group may be only a fragment of its pathway. Arrows are two-way because the pipeline did not curate directions.

- CoA + acetoacetyl-CoA(4-) <-> 2 acetyl-CoA(4-) in the intracellular. Acetyl-CoA:acetyl-CoA C-acetyltransferase (EC 2.3.1.16, 2.3.1.9), encoded by lpa_02316 or lpa_02637. KEGG R00238.
- acetoacetate + acetyl-CoA(4-) <-> (3S)-3-hydroxy-3-methylglutaryl-CoA(5-) in the intracellular. (S)-3-hydroxy-3-methylglutaryl-CoA acetoacetate-lyase (acetyl-CoA-forming) (EC 4.1.3.4), encoded by lpa_02643 or MetaCyc_GHRR_1951_MONOMER. KEGG R01360.
- H2O + 3-methylglutaconyl-CoA <-> (3S)-3-hydroxy-3-methylglutaryl-CoA(5-) in the intracellular. (S)-3-Hydroxy-3-methylglutaryl-CoA hydro-lyase (trans-3-methylglutaconyl-CoA-forming) (EC 4.2.1.18), encoded by lpa_02641. KEGG R02085.
- CoA + 2-methylacetoacetyl-CoA(4-) <-> acetyl-CoA(4-) + propionyl-CoA(4-) in the intracellular. acetyl-CoA:propanoyl-CoA 2-C-acetyltransferase (EC 2.3.1.16, 2.3.1.9), encoded by lpa_01997. KEGG R00927.
- CoA + NAD(+) + (S)-methylmalonate semialdehyde <-> NADH(2-) + CO(2) + propionyl-CoA(4-) in the intracellular. (S)-Methylmalonate semialdehyde:NAD+ oxidoreductase (CoA-propanoylating) (EC 1.2.1.27), encoded by lpa_00191. KEGG R00935.
- 2 H(+) + (S)-3-methyl-2-oxovalerate + Thiamine diphosphate <-> CO(2) + 2-Methyl-1-hydroxybutyl-TPP in the intracellular. R07603 (EC 1.2.4.4), encoded by lpa_03775 or lpa_02193. KEGG R07603.
- H(+) + [Dihydrolipoyllysine-residue (2-methylpropanoyl)transferase] S-(2-methylbutanoyl)dihydrolipoyllysine + Thiamine diphosphate <-> 2-Methyl-1-hydroxybutyl-TPP + Enzyme N6-(lipoyl)lysine in the intracellular. R07604 (EC 1.2.4.4), encoded by lpa_03775 or lpa_02193. KEGG R07604.
- H(+) + NADH(2-) + Enzyme N6-(lipoyl)lysine <-> dihydrolipoylprotein + NAD(+) in the intracellular. enzyme N6-(dihydrolipoyl)lysine:NAD+ oxidoreductase (EC 1.8.1.4), encoded by lpa_02193 or lpa_00850 or lpa_00851 or lpa_01426 or lpa_01427 or lpa_03775 or lpa_02195 or lpa_02196 or lpa_02261 or lpa_02262 or lpa_02263. KEGG R07618.
- dihydrolipoylprotein + 2-methylbutanoyl-CoA <-> CoA + [Dihydrolipoyllysine-residue (2-methylpropanoyl)transferase] S-(2-methylbutanoyl)dihydrolipoyllysine in the intracellular. (S)-2-methylbutanoyl-CoA:enzyme N6-(dihydrolipoyl)lysine S-(2-methylbutanoyl)transferase (EC 2.3.1.168), encoded by lpa_02193 or lpa_03775. KEGG R03174.
- H2O + (3R)-beta-leucine zwitterion + NAD(+) <-> H(+) + NADH(2-) + NH4(+) + 3-oxo-4-methylpentanoate in the intracellular. (3R)-beta-leucine:NAD+ oxidoreductase(deaminating) (EC 1.4.1.9), encoded by lpa_03275. KEGG R03960.
- H(+) + NADH(2-) + NH4(+) + 4-methyl-2-oxopentanoate <-> L-leucine zwitterion + H2O + NAD(+) in the intracellular. L-leucine:NAD+ oxidoreductase (deaminating) (EC 1.4.1.9), encoded by lpa_03275 or MetaCyc_GHRR_2410_MONOMER. KEGG R01088.
- 4-methyl-2-oxopentanoate + L-glutamate <-> L-leucine zwitterion + 2-oxoglutarate in the intracellular. L-Leucine:2-oxoglutarate aminotransferase (EC 2.6.1.42, 2.6.1.6, 2.6.1.67), encoded by lpa_03275. KEGG R01090.
- 2-oxoglutarate + (S)-3-aminoisobutyric acid zwitterion <-> L-glutamate + (S)-methylmalonate semialdehyde in the intracellular. L-3-amino-isobutanoate:2-oxoglutarate aminotransferase (EC 2.6.1.22), encoded by lpa_00427 or MetaCyc_GHRR_302_MONOMER. KEGG R04188.
- 3-hydroxy-2-isobutyrate + NAD(+) <-> H(+) + NADH(2-) + (S)-methylmalonate semialdehyde in the intracellular. 3-Hydroxy-2-methylpropanoate:NAD+ oxidoreductase (EC 1.1.1.31, 1.1.1.35), encoded by lpa_02315 or lpa_00189 or MetaCyc_GHRR_141_MONOMER. KEGG R05066.
- H2O + NAD(+) + (S)-methylmalonate semialdehyde <-> 2 H(+) + NADH(2-) + methylmalonate(2-) in the intracellular. (S)-Methylmalonate semialdehyde:NAD+ oxidoreductase (EC 1.2.1.3), encoded by lpa_01995. KEGG R03869.
- H(+) + NADH(2-) + 2-methylacetoacetyl-CoA(4-) <-> (2S,3S)-3-hydroxy-2-methylbutanoyl-CoA(4-) + NAD(+) in the intracellular. (2S,3S)-3-hydroxy-2-methylbutanoyl-CoA:NAD+ oxidoreductase (EC 1.1.1.178, 1.1.1.35), encoded by lpa_02315. KEGG R04203.
- H2O + 2-methylbut-2-enoyl-CoA <-> (2S,3S)-3-hydroxy-2-methylbutanoyl-CoA(4-) in the intracellular. (2S,3S)-3-Hydroxy-2-methylbutanoyl-CoA hydro-liase (EC 4.2.1.17), encoded by lpa_02315. KEGG R04204.
- H(+) + NADH(2-) + NH4(+) + 3-methyl-2-oxobutanoate <-> L-valine zwitterion + H2O + NAD(+) in the intracellular. L-Valine:NAD+ oxidoreductase(deaminating) (EC 1.4.1.23, 1.4.1.9), encoded by lpa_03275. KEGG R01434.
- 3-methyl-2-oxobutanoate + L-glutamate <-> L-valine zwitterion + 2-oxoglutarate in the intracellular. L-Valine:2-oxoglutarate aminotransferase (EC 2.6.1.42, 2.6.1.6), encoded by lpa_03275. KEGG R01214.
- 2-oxoglutarate + L-isoleucine zwitterion <-> (S)-3-methyl-2-oxovalerate + L-glutamate in the intracellular. L-Isoleucine:2-oxoglutarate aminotransferase (EC 2.6.1.42, 2.6.1.67), encoded by lpa_03275. KEGG R02199.
- H(+) + [Dihydrolipoyllysine-residue (2-methylpropanoyl)transferase] S-(2-methylpropanoyl)dihydrolipoyllysine + Thiamine diphosphate <-> 2-Methyl-1-hydroxypropyl-TPP + Enzyme N6-(lipoyl)lysine in the intracellular. R07600 (EC 1.2.4.4), encoded by lpa_03775. KEGG R07600.
- 2 H(+) + 3-methyl-2-oxobutanoate + Thiamine diphosphate <-> CO(2) + 2-Methyl-1-hydroxypropyl-TPP in the intracellular. R07599 (EC 1.2.4.4), encoded by lpa_03775. KEGG R07599.
- 2 H(+) + 4-methyl-2-oxopentanoate + Thiamine diphosphate <-> CO(2) + 3-Methyl-1-hydroxybutyl-TPP in the intracellular. R07601 (EC 1.2.4.4), encoded by lpa_03775. KEGG R07601.
- H(+) + [Dihydrolipoyllysine-residue (2-methylpropanoyl)transferase] S-(3-methylbutanoyl)dihydrolipoyllysine + Thiamine diphosphate <-> 3-Methyl-1-hydroxybutyl-TPP + Enzyme N6-(lipoyl)lysine in the intracellular. R07602 (EC 1.2.4.4), encoded by lpa_03775. KEGG R07602.
- H(+) + ADP + phosphate + 3-methylglutaconyl-CoA <-> ATP + 3-methylbut-2-enoyl-CoA + bicarbonate in the intracellular. 3-Methylcrotonoyl-CoA:carbon-dioxide ligase (ADP-forming) (EC 6.4.1.4), encoded by lpa_02640 or lpa_02642. KEGG R04138.
- H2O + 3-methylbut-2-enoyl-CoA <-> 3-hydroxyisovaleryl-CoA in the intracellular. 3-Hydroxyisopentyl-CoA hydro-lyase (EC 4.2.1.17), encoded by lpa_02315. KEGG R04137.
- H(+) + isovaleryl-CoA + FAD <-> H(+) + FADH2 + 3-methylbut-2-enoyl-CoA in the intracellular. 3-methylbutanoyl-CoA:(acceptor) 2,3-oxidoreductase (EC 1.3.8.4, 1.3.8.7, 1.3.99.10, 1.3.99.3), encoded by lpa_02636. KEGG R04095.
- H2O + methacrylyl-CoA <-> (S)-3-hydroxyisobutyryl-CoA in the intracellular. (S)-3-Hydroxyisobutyryl-CoA hydro-lyase (EC 4.2.1.17), encoded by lpa_02315. KEGG R04224.